A KEGG organism pathway
Organism: Paenibacillus sp. IHBB 10380 (Prokaryotes > Bacteria > Bacilli > Paenibacillus)
Derived from the reference map by orthology, which does not show that the pathway is active here.

Reaction sequence 1
Step 1: 5-Phospho-alpha-D-ribose 1-diphosphate + L-Glutamine => 5-Phosphoribosylamine. 5-Phosphoribosylamine + Diphosphate + L-Glutamate <=> L-Glutamine + 5-Phospho-alpha-D-ribose 1-diphosphate + H2O (R01072, EC 2.4.2.14). Catalysed by amidophosphoribosyltransferase: UB51_00095.
Step 2: 5-Phosphoribosylamine => 5'-Phosphoribosylglycinamide. ATP + 5-Phosphoribosylamine + Glycine <=> ADP + Orthophosphate + 5'-Phosphoribosylglycinamide (R04144, EC 6.3.4.13). Catalysed by phosphoribosylamine---glycine ligase: UB51_00115.
Step 3: 5'-Phosphoribosylglycinamide => 5'-Phosphoribosyl-N-formylglycinamide. 10-Formyltetrahydrofolate + 5'-Phosphoribosylglycinamide <=> Tetrahydrofolate + 5'-Phosphoribosyl-N-formylglycinamide (R04325, EC 2.1.2.2). Catalysed by phosphoribosylglycinamide formyltransferase 1: UB51_00105. Alternatively: Formate + ATP + 5'-Phosphoribosylglycinamide <=> ADP + Orthophosphate + 5'-Phosphoribosyl-N-formylglycinamide (R06974, EC 6.3.1.21). Catalysed by phosphoribosylglycinamide formyltransferase 2: purT (UB51_05950).
Step 4: 5'-Phosphoribosyl-N-formylglycinamide => 2-(Formamido)-N1-(5'-phosphoribosyl)acetamidine. ATP + 5'-Phosphoribosyl-N-formylglycinamide + L-Glutamine + H2O <=> ADP + Orthophosphate + 2-(Formamido)-N1-(5'-phosphoribosyl)acetamidine + L-Glutamate (R04463, EC 6.3.5.3). Catalysed by phosphoribosylformylglycinamidine synthase subunit PurS: UB51_00080; phosphoribosylformylglycinamidine synthase subunit PurQ / glutaminase: UB51_00085; phosphoribosylformylglycinamidine synthase subunit PurL: UB51_00090.
Step 5: 2-(Formamido)-N1-(5'-phosphoribosyl)acetamidine => Aminoimidazole ribotide. ATP + 2-(Formamido)-N1-(5'-phosphoribosyl)acetamidine <=> ADP + Orthophosphate + Aminoimidazole ribotide (R04208, EC 6.3.3.1). Catalysed by phosphoribosylformylglycinamidine cyclo-ligase: UB51_00100.
Step 6: Aminoimidazole ribotide => 5-Carboxyamino-1-(5-phospho-D-ribosyl)imidazole. ATP + Aminoimidazole ribotide + HCO3- <=> ADP + Orthophosphate + 5-Carboxyamino-1-(5-phospho-D-ribosyl)imidazole (R07404, EC 6.3.4.18). Catalysed by 5-(carboxyamino)imidazole ribonucleotide synthase: UB51_00065.
Step 7: 5-Carboxyamino-1-(5-phospho-D-ribosyl)imidazole <=> 1-(5-Phospho-D-ribosyl)-5-amino-4-imidazolecarboxylate (R07405, EC 5.4.99.18). Catalysed by 5-(carboxyamino)imidazole ribonucleotide mutase: UB51_00060.
Step 8: 1-(5-Phospho-D-ribosyl)-5-amino-4-imidazolecarboxylate <=> 1-(5'-Phosphoribosyl)-5-amino-4-(N-succinocarboxamide)-imidazole. ATP + 1-(5-Phospho-D-ribosyl)-5-amino-4-imidazolecarboxylate + L-Aspartate <=> ADP + Orthophosphate + 1-(5'-Phosphoribosyl)-5-amino-4-(N-succinocarboxamide)-imidazole (R04591, EC 6.3.2.6). Catalysed by phosphoribosylaminoimidazole-succinocarboxamide synthase: UB51_00075.
Step 9: 1-(5'-Phosphoribosyl)-5-amino-4-(N-succinocarboxamide)-imidazole <=> 1-(5'-Phosphoribosyl)-5-amino-4-imidazolecarboxamide. 1-(5'-Phosphoribosyl)-5-amino-4-(N-succinocarboxamide)-imidazole <=> Fumarate + 1-(5'-Phosphoribosyl)-5-amino-4-imidazolecarboxamide (R04559, EC 4.3.2.2). Catalysed by adenylosuccinate lyase: UB51_00070.
Step 10: 1-(5'-Phosphoribosyl)-5-amino-4-imidazolecarboxamide => 1-(5'-Phosphoribosyl)-5-formamido-4-imidazolecarboxamide. 10-Formyltetrahydrofolate + 1-(5'-Phosphoribosyl)-5-amino-4-imidazolecarboxamide <=> Tetrahydrofolate + 1-(5'-Phosphoribosyl)-5-formamido-4-imidazolecarboxamide (R04560, EC 2.1.2.3). Catalysed by phosphoribosylaminoimidazolecarboxamide formyltransferase / IMP cyclohydrolase: purH (UB51_00110).
Step 11: 1-(5'-Phosphoribosyl)-5-formamido-4-imidazolecarboxamide <=> IMP. IMP + H2O <=> 1-(5'-Phosphoribosyl)-5-formamido-4-imidazolecarboxamide (R01127, EC 3.5.4.10). Catalysed by phosphoribosylaminoimidazolecarboxamide formyltransferase / IMP cyclohydrolase: purH.

Reaction sequence 2
Step 1: IMP => Xanthosine 5'-phosphate. IMP + NAD+ + H2O <=> Xanthosine 5'-phosphate + NADH + H+ (R01130, EC 1.1.1.205). Catalysed by IMP dehydrogenase: UB51_22490.
Step 2: Xanthosine 5'-phosphate => GMP. ATP + Xanthosine 5'-phosphate + Ammonia <=> AMP + Diphosphate + GMP (R01230, EC 6.3.5.2). Catalysed by GMP synthase (glutamine-hydrolysing): UB51_25995. Alternatively: ATP + Xanthosine 5'-phosphate + L-Glutamine + H2O <=> AMP + Diphosphate + GMP + L-Glutamate (R01231, EC 6.3.5.2). Catalysed by GMP synthase (glutamine-hydrolysing): UB51_25995.
Step 3: GMP <=> GDP. ATP + GMP <=> ADP + GDP (R00332, EC 2.7.4.8). Catalysed by guanylate kinase: UB51_04400.
Step 4: GDP <=> GTP. ATP + GDP <=> ADP + GTP (R00330, EC 2.7.4.6). Catalysed by nucleoside-diphosphate kinase: UB51_05470.

Reaction sequence 3
Step 1: IMP => N6-(1,2-Dicarboxyethyl)-AMP. GTP + IMP + L-Aspartate <=> GDP + Orthophosphate + N6-(1,2-Dicarboxyethyl)-AMP (R01135, EC 6.3.4.4). Catalysed by adenylosuccinate synthase: UB51_21900.
Step 2: N6-(1,2-Dicarboxyethyl)-AMP => AMP. N6-(1,2-Dicarboxyethyl)-AMP <=> Fumarate + AMP (R01083, EC 4.3.2.2). Catalysed by adenylosuccinate lyase: UB51_00070.
Step 3: AMP <=> ADP. ATP + AMP <=> 2 ADP (R00127, EC 2.7.4.3). Catalysed by adenylate kinase: UB51_19465.
Step 4: ADP <=> ATP. ATP + NDP <=> ADP + Nucleoside triphosphate (R00331, EC 2.7.4.6). Catalysed by nucleoside-diphosphate kinase: UB51_05470.

Reaction sequence 4
Step 1: ADP => dADP. dADP + Thioredoxin disulfide + H2O <=> Thioredoxin + ADP (R02017, EC 1.17.4.1). Catalysed by ribonucleoside-diphosphate reductase alpha chain: UB51_24125, UB51_02825; ribonucleoside-diphosphate reductase beta chain: UB51_24120.
Step 2: dADP <=> dATP. ATP + dADP <=> ADP + dATP (R01137, EC 2.7.4.6). Catalysed by nucleoside-diphosphate kinase: UB51_05470.
Step 3: New starting compound: GDP => dGDP. dGDP + Thioredoxin disulfide + H2O <=> GDP + Thioredoxin (R02019, EC 1.17.4.1). Catalysed by ribonucleoside-diphosphate reductase alpha chain: UB51_24125, UB51_02825; ribonucleoside-diphosphate reductase beta chain: UB51_24120.
Step 4: dGDP <=> dGTP. ATP + dGDP <=> ADP + dGTP (R01857, EC 2.7.4.6). Catalysed by nucleoside-diphosphate kinase: UB51_05470.
Step 5: New starting compound: CDP => dCDP. dCDP + Thioredoxin disulfide + H2O <=> Thioredoxin + CDP (R02024, EC 1.17.4.1). Catalysed by ribonucleoside-diphosphate reductase alpha chain: UB51_24125, UB51_02825; ribonucleoside-diphosphate reductase beta chain: UB51_24120.
Step 6: dCDP => dCTP. ATP + dCDP <=> ADP + dCTP (R02326, EC 2.7.4.6). Catalysed by nucleoside-diphosphate kinase: UB51_05470.
Step 7: New starting compound: UDP => dUDP. dUDP + Thioredoxin disulfide + H2O <=> Thioredoxin + UDP (R02018, EC 1.17.4.1). Catalysed by ribonucleoside-diphosphate reductase alpha chain: UB51_24125, UB51_02825; ribonucleoside-diphosphate reductase beta chain: UB51_24120.
Step 8: dUDP => dUTP. ATP + dUDP <=> ADP + dUTP (R02331, EC 2.7.4.6). Catalysed by nucleoside-diphosphate kinase: UB51_05470.

Reaction sequence 5 (genes listed for only part of it)
Step 1: AMP => IMP. Reaction R00181. No gene is listed for this step.
Step 2: IMP => Inosine. IMP + H2O <=> Inosine + Orthophosphate (R01126, EC 3.1.3.5). Catalysed by 5'-nucleotidase: UB51_15330; 5'-nucleotidase / UDP-sugar diphosphatase: UB51_18095.
Step 3: From the substrate of step 1: AMP => Adenosine. AMP + H2O <=> Adenosine + Orthophosphate (R00183, EC 3.1.3.5). Catalysed by 5'-nucleotidase: UB51_15330; 5'-nucleotidase / UDP-sugar diphosphatase: UB51_18095.
Step 4: Adenosine => Inosine. Adenosine + H2O <=> Inosine + Ammonia (R01560, EC 3.5.4.4). Catalysed by purine-nucleoside/S-methyl-5'-thioadenosine phosphorylase / adenosine deaminase: UB51_03775.
Step 5: Inosine <=> Hypoxanthine. Inosine + Orthophosphate <=> Hypoxanthine + alpha-D-Ribose 1-phosphate (R01863, EC 2.4.2.1). Catalysed by purine-nucleoside phosphorylase: UB51_05140, UB51_09570; purine-nucleoside phosphorylase: UB51_09975, UB51_21480; purine-nucleoside/S-methyl-5'-thioadenosine phosphorylase / adenosine deaminase: UB51_03775; purine/pyrimidine-nucleoside phosphorylase: UB51_16470.
Step 6: Hypoxanthine => Xanthine. Reaction R01768 or R01769. No gene is listed for this step.
Step 7: Xanthine => Urate. Reaction R02103 or R02107. No gene is listed for this step.

Reaction sequence 6 (genes listed for only part of it)
Step 1: GMP => Guanosine. GMP + H2O <=> Guanosine + Orthophosphate (R01227, EC 3.1.3.5). Catalysed by 5'-nucleotidase: UB51_15330; 5'-nucleotidase / UDP-sugar diphosphatase: UB51_18095.
Step 2: Guanosine <=> Guanine. Guanosine + Orthophosphate <=> Guanine + alpha-D-Ribose 1-phosphate (R02147, EC 2.4.2.1). Catalysed by purine-nucleoside phosphorylase: UB51_05140, UB51_09570; purine-nucleoside phosphorylase: UB51_09975, UB51_21480; purine-nucleoside/S-methyl-5'-thioadenosine phosphorylase / adenosine deaminase: UB51_03775; purine/pyrimidine-nucleoside phosphorylase: UB51_16470.
Step 3: Guanine => Xanthine. Reaction R01676. No gene is listed for this step.
Step 4: Xanthine => Urate. Reaction R02103 or R02107. No gene is listed for this step.

Further reactions
  D-Ribose 5-phosphate => 5-Phospho-alpha-D-ribose 1-diphosphate. ATP + D-Ribose 5-phosphate <=> AMP + 5-Phospho-alpha-D-ribose 1-diphosphate (R01049, EC 2.7.6.1). Catalysed by ribose-phosphate pyrophosphokinase: UB51_22290, UB51_22865.
  1-(5'-Phosphoribosyl)-5-amino-4-imidazolecarboxamide <=> 5-Amino-4-imidazolecarboxyamide. 1-(5'-Phosphoribosyl)-5-amino-4-imidazolecarboxamide + Diphosphate <=> 5-Amino-4-imidazolecarboxyamide + 5-Phospho-alpha-D-ribose 1-diphosphate (R04378, EC 2.4.2.7). Catalysed by adenine phosphoribosyltransferase: UB51_02525.
  Hypoxanthine => IMP. IMP + Diphosphate <=> Hypoxanthine + 5-Phospho-alpha-D-ribose 1-diphosphate (R01132, EC 2.4.2.8). Catalysed by hypoxanthine phosphoribosyltransferase: UB51_22385.
  Adenine <=> Deoxyadenosine. Deoxyadenosine + Orthophosphate <=> Adenine + 2-Deoxy-D-ribose 1-phosphate (R02557, EC 2.4.2.1). Catalysed by purine-nucleoside phosphorylase: UB51_05140, UB51_09570; purine-nucleoside phosphorylase: UB51_09975, UB51_21480.
  Deoxyadenosine => dAMP. ATP + Deoxyadenosine <=> ADP + dAMP (R02089, EC 2.7.1.76). Catalysed by deoxyadenosine/deoxycytidine kinase: UB51_15450.
  dAMP <=> dADP. ATP + dAMP <=> ADP + dADP (R01547, EC 2.7.4.3). Catalysed by adenylate kinase: UB51_19465.
  dAMP <=> Deoxyadenosine. dAMP + H2O <=> Deoxyadenosine + Orthophosphate (R02088, EC 3.1.3.5). Catalysed by 5'-nucleotidase: UB51_15330; 5'-nucleotidase / UDP-sugar diphosphatase: UB51_18095.
  Deoxyinosine <=> Hypoxanthine. Deoxyinosine + Orthophosphate <=> Hypoxanthine + 2-Deoxy-D-ribose 1-phosphate (R02748, EC 2.4.2.1). Catalysed by purine-nucleoside phosphorylase: UB51_05140, UB51_09570; purine-nucleoside phosphorylase: UB51_09975, UB51_21480.
  AMP <=> Adenine. AMP + Diphosphate <=> Adenine + 5-Phospho-alpha-D-ribose 1-diphosphate (R00190, EC 2.4.2.7). Catalysed by adenine phosphoribosyltransferase: UB51_02525.
  Adenosine <=> Adenine. Adenosine + Orthophosphate <=> Adenine + alpha-D-Ribose 1-phosphate (R01561, EC 2.4.2.1). Catalysed by purine-nucleoside phosphorylase: UB51_05140, UB51_09570; purine-nucleoside phosphorylase: UB51_09975, UB51_21480; purine-nucleoside/S-methyl-5'-thioadenosine phosphorylase / adenosine deaminase: UB51_03775; purine/pyrimidine-nucleoside phosphorylase: UB51_16470.
  Xanthine => Xanthosine 5'-phosphate. Xanthosine 5'-phosphate + Diphosphate <=> Xanthine + 5-Phospho-alpha-D-ribose 1-diphosphate (R02142, EC 2.4.2.22, 2.4.2.8). Catalysed by hypoxanthine phosphoribosyltransferase: UB51_22385; xanthine phosphoribosyltransferase: UB51_14075, UB51_24450.
  Xanthosine 5'-phosphate => Xanthosine. Xanthosine 5'-phosphate + H2O <=> Xanthosine + Orthophosphate (R02719, EC 3.1.3.5). Catalysed by 5'-nucleotidase: UB51_15330; 5'-nucleotidase / UDP-sugar diphosphatase: UB51_18095.
  Xanthosine <=> Xanthine. Xanthosine + Orthophosphate <=> Xanthine + alpha-D-Ribose 1-phosphate (R02297, EC 2.4.2.1). Catalysed by purine-nucleoside phosphorylase: UB51_05140, UB51_09570; purine-nucleoside phosphorylase: UB51_09975, UB51_21480; purine/pyrimidine-nucleoside phosphorylase: UB51_16470.
  Oxamate => Oxalate + Ammonia. Oxamate + H2O <=> Oxalate + Ammonia (R11617, EC 3.5.1.126). Catalysed by oxamate amidohydrolase: UB51_18685.
  ATP => dATP. ATP + Formate <=> dATP + CO2 + H2O (R11634, EC 1.1.98.6). Catalysed by ribonucleoside-triphosphate reductase (formate): UB51_00910.
  Guanine => GMP. GMP + Diphosphate <=> Guanine + 5-Phospho-alpha-D-ribose 1-diphosphate (R01229, EC 2.4.2.22, 2.4.2.8). Catalysed by hypoxanthine phosphoribosyltransferase: UB51_22385; xanthine phosphoribosyltransferase: UB51_14075, UB51_24450.
  dGTP => dGMP. dGTP + H2O <=> dGMP + Diphosphate (R01855, EC 3.6.1.-). Catalysed by XTP/dITP diphosphohydrolase: UB51_02075.
  dGMP <=> Deoxyguanosine. dGMP + H2O <=> Deoxyguanosine + Orthophosphate (R01968, EC 3.1.3.5). Catalysed by 5'-nucleotidase: UB51_15330; 5'-nucleotidase / UDP-sugar diphosphatase: UB51_18095.
  Deoxyguanosine <=> dGMP. ATP + Deoxyguanosine <=> ADP + dGMP (R01967, EC 2.7.1.113). Catalysed by deoxyguanosine kinase: UB51_15455.
  dGMP <=> dGDP. ATP + dGMP <=> ADP + dGDP (R02090, EC 2.7.4.8). Catalysed by guanylate kinase: UB51_04400.
  N6-Succino-2-amino-2'-deoxyadenylate => dZMP. N6-Succino-2-amino-2'-deoxyadenylate <=> dZMP + Fumarate (R12851, EC 4.3.2.2). Catalysed by adenylosuccinate lyase: UB51_00070.
  dZMP => dZDP. dZMP + ATP <=> dZDP + ADP (R12852, EC 2.7.4.8). Catalysed by guanylate kinase: UB51_04400.
  dZDP => dZTP. dZDP + ATP <=> dZTP + ADP (R12853, EC 2.7.4.6). Catalysed by nucleoside-diphosphate kinase: UB51_05470.
  Deoxyguanosine <=> Guanine. Deoxyguanosine + Orthophosphate <=> Guanine + 2-Deoxy-D-ribose 1-phosphate (R01969, EC 2.4.2.1). Catalysed by purine-nucleoside phosphorylase: UB51_05140, UB51_09570; purine-nucleoside phosphorylase: UB51_09975, UB51_21480.
  dGTP => Deoxyguanosine. dGTP + H2O <=> Deoxyguanosine + Triphosphate (R01856, EC 3.1.5.1). Catalysed by dGTPase: UB51_18055.
  GTP => Guanosine 3'-diphosphate 5'-triphosphate. ATP + GTP <=> AMP + Guanosine 3'-diphosphate 5'-triphosphate (R00429, EC 2.7.6.5). Catalysed by GTP diphosphokinase / guanosine-3',5'-bis(diphosphate) 3'-diphosphatase: UB51_02535; GTP pyrophosphokinase: UB51_25705, UB51_14125, UB51_24400.
  Guanosine 3'-diphosphate 5'-triphosphate <=> Guanosine 3',5'-bis(diphosphate). Guanosine 3'-diphosphate 5'-triphosphate + H2O <=> Guanosine 3',5'-bis(diphosphate) + Orthophosphate (R03409, EC 3.6.1.11, 3.6.1.40). Catalysed by exopolyphosphatase / guanosine-5'-triphosphate,3'-diphosphate pyrophosphatase: UB51_07600.
  Guanosine 3',5'-bis(diphosphate) <=> GDP. Guanosine 3',5'-bis(diphosphate) + H2O <=> GDP + Diphosphate (R00336, EC 3.1.7.2). Catalysed by GTP diphosphokinase / guanosine-3',5'-bis(diphosphate) 3'-diphosphatase: UB51_02535.
  GTP => dGTP. GTP + Formate <=> dGTP + CO2 + H2O (R11633, EC 1.1.98.6). Catalysed by ribonucleoside-triphosphate reductase (formate): UB51_00910.
  IDP <=> ITP. ATP + IDP <=> ADP + ITP (R00722, EC 2.7.4.6). Catalysed by nucleoside-diphosphate kinase: UB51_05470.
  ITP => IMP. ITP + H2O <=> IMP + Diphosphate (R00720, EC 3.6.1.66). Catalysed by XTP/dITP diphosphohydrolase: UB51_02075.
  ADP-ribose => D-Ribose 5-phosphate. ADP-ribose + H2O <=> AMP + D-Ribose 5-phosphate (R01054, EC 3.6.1.13, 3.6.1.-). Catalysed by ADP-ribose diphosphatase: UB51_05055.
  alpha-D-Ribose 1-phosphate <=> D-Ribose 5-phosphate (R01057, EC 5.4.2.2, 5.4.2.7). Catalysed by phosphoglucomutase: UB51_20240; phosphopentomutase: UB51_09980, UB51_05135, UB51_21470.
  XTP => Xanthosine 5'-phosphate. XTP + H2O <=> Xanthosine 5'-phosphate + Diphosphate (R02720, EC 3.6.1.66). Catalysed by XTP/dITP diphosphohydrolase: UB51_02075.
  dIDP <=> dITP. ATP + dIDP <=> ADP + dITP (R03530, EC 2.7.4.6). Catalysed by nucleoside-diphosphate kinase: UB51_05470.
  dITP => 2'-Deoxyinosine 5'-phosphate. dITP + H2O <=> 2'-Deoxyinosine 5'-phosphate + Diphosphate (R03531, EC 3.6.1.66). Catalysed by XTP/dITP diphosphohydrolase: UB51_02075.
  2',3'-Cyclic AMP => 3'-AMP. 2',3'-Cyclic AMP + H2O <=> 3'-AMP (R03537, EC 3.1.4.16). Catalysed by 2',3'-cyclic-nucleotide 2'-phosphodiesterase / 3'-nucleotidase: UB51_10150, UB51_14915; 2',3'-cyclic-nucleotide 2'-phosphodiesterase: UB51_12240.
  3'-AMP => Adenosine. 3'-AMP + H2O <=> Adenosine + Orthophosphate (R01562, EC 3.1.3.6). Catalysed by 2',3'-cyclic-nucleotide 2'-phosphodiesterase / 3'-nucleotidase: UB51_10150, UB51_14915.
  2',3'-Cyclic GMP => Guanosine 3'-phosphate. 2',3'-Cyclic GMP + H2O <=> Guanosine 3'-phosphate (R05135, EC 3.1.4.16). Catalysed by 2',3'-cyclic-nucleotide 2'-phosphodiesterase / 3'-nucleotidase: UB51_10150, UB51_14915; 2',3'-cyclic-nucleotide 2'-phosphodiesterase: UB51_12240.
  Guanosine 3'-phosphate => Guanosine. Guanosine 3'-phosphate + H2O <=> Guanosine + Orthophosphate (R02148, EC 3.1.3.6). Catalysed by 2',3'-cyclic-nucleotide 2'-phosphodiesterase / 3'-nucleotidase: UB51_10150, UB51_14915.
  Sulfate => Adenylyl sulfate. ATP + Sulfate <=> Diphosphate + Adenylyl sulfate (R00529, EC 2.7.7.4). Catalysed by sulfate adenylyltransferase: sat (UB51_19400).
  Adenylyl sulfate => 3'-Phosphoadenylyl sulfate. ATP + Adenylyl sulfate <=> ADP + 3'-Phosphoadenylyl sulfate (R00509, EC 2.7.1.25). Catalysed by adenylylsulfate kinase: UB51_17180.

This pathway is Purine metabolism - Paenibacillus sp. IHBB 10380.
KEGG pathway pih00230
Class: Metabolism > Nucleotide metabolism

Modules complete in this genome
  De novo purine biosynthesis, PRPP + glutamine => IMP (M00048)
  Adenine ribonucleotide biosynthesis, IMP => ADP,ATP (M00049)
  Guanine ribonucleotide biosynthesis, IMP => GDP,GTP (M00050)
  Deoxyribonucleotide biosynthesis, ADP/GDP/CDP/UDP => dATP/dGTP/dCTP/dUTP (M00053)
  PRPP biosynthesis, ribose-5P => PRPP (M00005)
